BiGGr 562_46749: Cell Envelope Biosynthesis
Organism: Escherichia coli (genome 562.46749)
54 reactions and 37 genes.
The model file names no subsystems; reactions are grouped by the subsystem or pathway that their identifiers have in BiGG, VMH, KEGG or MetaCyc, so a group may be only a fragment of its pathway.

1. phosphoglucosamine mutase (PGAMT), EC 5.4.2.10
   alpha-D-glucosamine 1-phosphate(1-) ⇌ alpha-D-glucosamine 6-phosphate(1-)  (cytosol)
   Genes: KBHEEJON_00637

2. glutamate racemase (GLUR), EC 5.1.1.3
   D-glutamate(1-) ⇌ L-glutamate(1-)  (cytosol)
   Genes: KBHEEJON_05103

3. glucosamine-1-phosphate N-acetyltransferase (G1PACT), EC 2.3.1.157, 2.3.1.4
   acetyl-CoA(4-) + alpha-D-glucosamine 1-phosphate(1-) → N-acetyl-alpha-D-glucosamine 1-phosphate(2-) + coenzyme A(4-) + hydron  (cytosol)
   Genes: KBHEEJON_00012

4. UDP-N-acetylglucosamine diphosphorylase (UAGDP), EC 2.7.7.23
   N-acetyl-alpha-D-glucosamine 1-phosphate(2-) + hydron + UTP(4-) → diphosphate(3-) + UDP-N-acetyl-alpha-D-glucosamine(2-)  (cytosol)
   Genes: KBHEEJON_00012

5. UDP-N-acetylglucosamine 2-epimerase (UAG2E), EC 5.1.3.14
   UDP-N-acetyl-alpha-D-glucosamine(2-) ⇌ UDP-N-acetyl-alpha-D-mannosamine(2-)  (cytosol)
   Genes: KBHEEJON_05301

6. UDP-N-acetyl-D-mannosamine oxidoreductase (UACMAMO), EC 1.1.1.336
   H2O + 2 NAD(1-) + UDP-N-acetyl-alpha-D-mannosamine(2-) → 3 hydron + 2 NADH(2-) + UDP-N-acetyl-alpha-D-mannosaminouronate(3-)  (cytosol)
   Genes: KBHEEJON_05300

7. GDP-4-oxo-L-fucose reductase (GOFUCR), EC 1.1.1.271
   GDP-4-dehydro-6-deoxy-alpha-D-mannose(2-) + hydron + NADPH(4-) → GDP-beta-L-fucose(2-) + NADP(3-)  (cytosol)
   Genes: KBHEEJON_01856

8. glucose-1-phosphate thymidylyltransferase (G1PTT), EC 2.7.7.24
   dTTP(4-) + D-glucopyranose 1-phosphate(2-) + hydron → dTDP-alpha-D-glucose(2-) + diphosphate(3-)  (cytosol)
   Genes: KBHEEJON_05298

9. dTDPglucose 4,6-dehydratase (TDPGDH), EC 4.2.1.46
   dTDP-alpha-D-glucose(2-) → dTDP-4-dehydro-6-deoxy-alpha-D-glucose(2-) + H2O  (cytosol)
   Genes: KBHEEJON_05299

10. dTDP-4-dehydrorhamnose 3,5-epimerase (TDPDRE), EC 5.1.3.13
   dTDP-4-dehydro-6-deoxy-alpha-D-glucose(2-) → dTDP-4-dehydro-beta-L-rhamnose(2-)  (cytosol)
   Genes: GAP

11. dTDP-4-dehydrorhamnose reductase (TDPDRR), EC 1.1.1.133
   dTDP-4-dehydro-beta-L-rhamnose(2-) + hydron + NADPH(4-) → dTDP-6-deoxy-beta-L-mannose(2-) + NADP(3-)  (cytosol)
   Genes: GAP

12. UDP-N-acetylenolpyruvoylglucosamine reductase (UAPGR), EC 1.3.1.98
   hydron + NADPH(4-) + UDP-N-acetyl-3-O-(1-carboxylatovinyl)-alpha-D-glucosamine(3-) → NADP(3-) + UDP-N-acetyl-alpha-D-muramate(3-)  (cytosol)
   Genes: KBHEEJON_05098

13. UDP-N-acetylmuramoyl-L-alanine synthetase (UAMAS), EC 6.3.2.8
   L-alanine + ATP(4-) + UDP-N-acetyl-alpha-D-muramate(3-) → ADP(3-) + hydron + phosphate + UDP-N-acetylmuramoyl-L-alaninate(3-)  (cytosol)
   Genes: KBHEEJON_04584

14. D-alanine-D-alanine ligase (reversible) (ALAALAr), EC 6.3.2.4
   2 D-alanine + ATP(4-) ⇌ ADP(3-) + D-alanyl-D-alanine zwitterion + hydron + phosphate  (cytosol)
   Genes: KBHEEJON_04248 or KBHEEJON_04583

15. UDP-N-acetylmuramoyl-L-alanyl-D-glutamyl-meso-2,6-diaminopimeloyl-D-alanyl-D-alanine synthetase (UGMDDS), EC 6.3.2.10
   D-alanyl-D-alanine zwitterion + ATP(4-) + UDP-N-acetyl-alpha-D-muramoyl-L-alanyl-D-gamma-glutamyl-meso-2,6-diaminoheptanedioate(4-) → ADP(3-) + hydron + phosphate + UDP-N-acetylmuramoyl-L-alanyl-gamma-D-glutamyl-meso-2,6-diaminopimeloyl-D-alanyl-D-alaninate(4-)  (cytosol)
   Genes: KBHEEJON_04589

16. UTP-glucose-1-phosphate uridylyltransferase (irreversible) (GALUi), EC 2.7.7.64, 2.7.7.9
   D-glucopyranose 1-phosphate(2-) + hydron + UTP(4-) → diphosphate(3-) + UDP-alpha-D-glucose(2-)  (cytosol)
   Genes: KBHEEJON_01867

17. UDPglucose 6-dehydrogenase (UDPGD), EC 1.1.1.22
   H2O + 2 NAD(1-) + UDP-alpha-D-glucose(2-) → 3 hydron + 2 NADH(2-) + UDP-alpha-D-glucuronate(3-)  (cytosol)
   Genes: KBHEEJON_01881

18. mannose-1-phosphate guanylyltransferase (GDP) (MAN1PT2), EC 2.7.7.22
   GDP(3-) + hydron + alpha-D-mannose 1-phosphate(2-) → GDP-alpha-D-mannose(2-) + phosphate  (cytosol)
   Genes: KBHEEJON_01877

19. GDP-mannose mannosyl hydrolase (GDPMNH)
   GDP-alpha-D-mannose(2-) + H2O → GDP(3-) + hydron + D-mannopyranose  (cytosol)
   Genes: KBHEEJON_01857

20. GDP-mannose phyrophosphatase (GDPMNP), EC 3.6.1.-, 3.6.1.21
   GDP-alpha-D-mannose(2-) + H2O → guanosine 5'-monophosphate(2-) + 2 hydron + alpha-D-mannose 1-phosphate(2-)  (cytosol)
   Genes: KBHEEJON_01375

21. undecaprenyl-phosphate glucose phosphotransferase (UDPGPT)
   ditrans,polycis-undecaprenyl phosphate(2-) + UDP-alpha-D-glucose(2-) ⇌ alpha-D-glucosyl ditrans,polycis-undecaprenyl diphosphate(2-) + uridine 5'-monophosphate(2-)  (cytosol)
   Genes: KBHEEJON_01861

22. phospho-N-acetylmuramoyl-pentapeptide-transferase (meso-2,6-diaminopimelate) (PAPPT3), EC 2.7.8.13
   ditrans,polycis-undecaprenyl phosphate(2-) + UDP-N-acetylmuramoyl-L-alanyl-gamma-D-glutamyl-meso-2,6-diaminopimeloyl-D-alanyl-D-alaninate(4-) → undecaprenyldiphospho-N-acetylmuramoyl-L-alanyl-D-gamma-glutamyl-meso-2,6-diaminopimeloyl-D-alanyl-D-alanine(4-) + uridine 5'-monophosphate(2-)  (cytosol)
   Genes: KBHEEJON_04588

23. UDP-N-acetylglucosamine-N-acetylmuramyl-(pentapeptide)pyrophosphoryl-undecaprenol N-acetylglucosamine transferase (UAGPT3), EC 2.4.1.227
   UDP-N-acetyl-alpha-D-glucosamine(2-) + undecaprenyldiphospho-N-acetylmuramoyl-L-alanyl-D-gamma-glutamyl-meso-2,6-diaminopimeloyl-D-alanyl-D-alanine(4-) → hydron + undecaprenyldiphospho-N-acetyl-(N-acetylglucosaminyl)muramoyl-L-alanyl-D-gamma-glutamyl-meso-2,6-diaminopimeloyl-D-alanyl-D-alanine(4-) + UDP(3-)  (cytosol)
   Genes: KBHEEJON_04585

24. UDP-N-acetylmuramoyl-L-alanyl-D-glutamate synthetase (UAMAGS), EC 6.3.2.9
   ATP(4-) + D-glutamate(1-) + UDP-N-acetylmuramoyl-L-alaninate(3-) → ADP(3-) + hydron + phosphate + UDP-N-acetyl-alpha-D-muramoyl-L-alanyl-D-glutamate(4-)  (cytosol)
   Genes: KBHEEJON_04587

25. UDP-N-acetylmuramoyl-L-alanyl-D-glutamyl-meso-2,6-diaminopimelate synthetase (UAAGDS), EC 6.3.2.13
   meso-2,6-diaminopimelic acid dizwitterion + ATP(4-) + UDP-N-acetyl-alpha-D-muramoyl-L-alanyl-D-glutamate(4-) → ADP(3-) + hydron + phosphate + UDP-N-acetyl-alpha-D-muramoyl-L-alanyl-D-gamma-glutamyl-meso-2,6-diaminoheptanedioate(4-)  (cytosol)
   Genes: KBHEEJON_04590

26. UDP-N-acetyl-D-mannosaminuronic acid transferase (ACMAMUT), EC 2.4.1.180
   UDP-N-acetyl-alpha-D-mannosaminouronate(3-) + N-acetyl-alpha-D-glucosaminyl-1-diphospho-ditrans,polycis-undecaprenol(2-) → hydron + UDP(3-) + beta-D-ManNAcA-(1->4)-alpha-D-GlcNAc-1-diphospho-ditrans,polycis-undecaprenol(3-)  (cytosol)
   Genes: KBHEEJON_05292

27. UDP-N-acetylglucosamine:undecaprenylphosphate N-acetylglucosamine -1-phosphate transferase (ACGAMT)
   UDP-N-acetyl-alpha-D-glucosamine(2-) + ditrans,polycis-undecaprenyl phosphate(2-) → uridine 5'-monophosphate(2-) + N-acetyl-alpha-D-glucosaminyl-1-diphospho-ditrans,polycis-undecaprenol(2-)  (cytosol)
   Genes: KBHEEJON_05303

28. fatty-acid-CoA ligase (hexadecanoate transport via vectoral Co-A coupling) (FACOAL160t2pp)
   ATP(4-) [cytosol] + coenzyme A(4-) [cytosol] + hydron [periplasm] + hexadecanoate [periplasm] → adenosine 5'-monophosphate(2-) [cytosol] + hydron [cytosol] + palmitoyl-CoA(4-) [cytosol] + diphosphate(3-) [cytosol]
   Genes: KBHEEJON_02301 or KBHEEJON_02197

29. fatty-acid-CoA thioesterase (hexadecanoate) (FACOAE160), EC 3.1.2.2, 3.1.2.22
   H2O + palmitoyl-CoA(4-) → coenzyme A(4-) + hydron + hexadecanoate  (cytosol)
   Genes: KBHEEJON_04173

30. fatty-acid-CoA ligase (octadecanoate transport via vectoral Co-A coupling) (FACOAL180t2pp)
   ATP(4-) [cytosol] + coenzyme A(4-) [cytosol] + hydron [periplasm] + octadecanoate [periplasm] → adenosine 5'-monophosphate(2-) [cytosol] + hydron [cytosol] + diphosphate(3-) [cytosol] + stearoyl-CoA(4-) [cytosol]
   Genes: KBHEEJON_02301 or KBHEEJON_02197

31. fatty-acid-CoA thioesterase (octadecanoate) (FACOAE180), EC 3.1.2.2
   H2O + stearoyl-CoA(4-) → coenzyme A(4-) + hydron + octadecanoate  (cytosol)
   Genes: KBHEEJON_04173

32. fatty-acid-CoA ligase (octanoate transport via vectoral Co-A coupling) (FACOAL80t2pp)
   ATP(4-) [cytosol] + coenzyme A(4-) [cytosol] + hydron [periplasm] + octanoate [periplasm] → adenosine 5'-monophosphate(2-) [cytosol] + hydron [cytosol] + octanoyl-CoA(4-) [cytosol] + diphosphate(3-) [cytosol]
   Genes: KBHEEJON_02197 or KBHEEJON_02301

33. fatty-acid-CoA thioesterase (octanoate) (FACOAE80)
   H2O + octanoyl-CoA(4-) → coenzyme A(4-) + hydron + octanoate  (cytosol)
   Genes: KBHEEJON_04173

34. fatty-acid-CoA ligase (hexanoate transport via vectoral Co-A coupling) (FACOAL60t2pp)
   ATP(4-) [cytosol] + coenzyme A(4-) [cytosol] + hydron [periplasm] + hexanoate [periplasm] → adenosine 5'-monophosphate(2-) [cytosol] + hydron [cytosol] + hexanoyl-CoA(4-) [cytosol] + diphosphate(3-) [cytosol]
   Genes: KBHEEJON_02197 or KBHEEJON_02301

35. fatty-acid-CoA thioesterase (hexanoate) (FACOAE60)
   H2O + hexanoyl-CoA(4-) → coenzyme A(4-) + hydron + hexanoate  (cytosol)
   Genes: KBHEEJON_04173

36. fatty-acid-CoA ligase (decanoate transport via vectoral Co-A coupling) (FACOAL100t2pp)
   ATP(4-) [cytosol] + coenzyme A(4-) [cytosol] + decanoate [periplasm] + hydron [periplasm] → adenosine 5'-monophosphate(2-) [cytosol] + decanoyl-CoA(4-) [cytosol] + hydron [cytosol] + diphosphate(3-) [cytosol]
   Genes: KBHEEJON_02197 or KBHEEJON_02301

37. fatty-acid-CoA thioesterase (decanoate) (FACOAE100), EC 3.1.2.2
   decanoyl-CoA(4-) + H2O → coenzyme A(4-) + decanoate + hydron  (cytosol)
   Genes: KBHEEJON_04173

38. fatty-acid-CoA ligase (dodecanoate transport via vectoral Co-A coupling) (FACOAL120t2pp)
   ATP(4-) [cytosol] + coenzyme A(4-) [cytosol] + dodecanoate [periplasm] + hydron [periplasm] → adenosine 5'-monophosphate(2-) [cytosol] + lauroyl-CoA(4-) [cytosol] + hydron [cytosol] + diphosphate(3-) [cytosol]
   Genes: KBHEEJON_02301 or KBHEEJON_02197

39. fatty-acid-CoA thioesterase (dodecanoate) (FACOAE120), EC 3.1.2.2
   lauroyl-CoA(4-) + H2O → coenzyme A(4-) + dodecanoate + hydron  (cytosol)
   Genes: KBHEEJON_04173

40. fatty-acid-CoA ligase (tetradecanoate transport via vectoral Co-A coupling) (FACOAL140t2pp)
   ATP(4-) [cytosol] + coenzyme A(4-) [cytosol] + hydron [periplasm] + tetradecanoate [periplasm] → adenosine 5'-monophosphate(2-) [cytosol] + hydron [cytosol] + diphosphate(3-) [cytosol] + myristoyl-CoA(4-) [cytosol]
   Genes: KBHEEJON_02301 or KBHEEJON_02197

41. fatty-acid-CoA thioesterase (tetradecanoate) (FACOAE140), EC 3.1.2.2
   H2O + myristoyl-CoA(4-) → coenzyme A(4-) + hydron + tetradecanoate  (cytosol)
   Genes: KBHEEJON_04173

42. fatty-acid-CoA ligase (octadecenoate transport via vectoral Co-A coupling) (FACOAL181t2pp)
   ATP(4-) [cytosol] + coenzyme A(4-) [cytosol] + hydron [periplasm] + oleate [periplasm] → adenosine 5'-monophosphate(2-) [cytosol] + hydron [cytosol] + oleoyl-CoA(4-) [cytosol] + diphosphate(3-) [cytosol]
   Genes: KBHEEJON_02197 or KBHEEJON_02301

43. fatty-acid-CoA thioesterase (octadecenoate) (FACOAE181)
   H2O + oleoyl-CoA(4-) → coenzyme A(4-) + hydron + oleate  (cytosol)
   Genes: KBHEEJON_04173

44. fatty-acid-CoA ligase (tetradecenoate transport via vectoral Co-A coupling) (FACOAL141t2pp)
   ATP(4-) [cytosol] + coenzyme A(4-) [cytosol] + hydron [periplasm] + myristoleate [periplasm] → adenosine 5'-monophosphate(2-) [cytosol] + hydron [cytosol] + diphosphate(3-) [cytosol] + (9Z)-myristoleoyl-CoA(4-) [cytosol]
   Genes: KBHEEJON_02301 or KBHEEJON_02197

45. fatty-acid-CoA thioesterase (tetradecenoate) (FACOAE141)
   H2O + (9Z)-myristoleoyl-CoA(4-) → coenzyme A(4-) + hydron + myristoleate  (cytosol)
   Genes: KBHEEJON_04173

46. fatty-acid-CoA ligase (hexadecenoate transport via vectoral Co-A coupling) (FACOAL161t2pp)
   ATP(4-) [cytosol] + coenzyme A(4-) [cytosol] + hydron [periplasm] + palmitoleate [periplasm] → adenosine 5'-monophosphate(2-) [cytosol] + hydron [cytosol] + palmitoleoyl-CoA(4-) [cytosol] + diphosphate(3-) [cytosol]
   Genes: KBHEEJON_02197 or KBHEEJON_02301

47. fatty-acid-CoA thioesterase (hexadecenoate) (FACOAE161)
   H2O + palmitoleoyl-CoA(4-) → coenzyme A(4-) + hydron + palmitoleate  (cytosol)
   Genes: KBHEEJON_04173

48. glutamine-fructose-6-phosphate transaminase (GF6PTA), EC 2.6.1.16
   beta-D-fructofuranose 6-phosphate(2-) + L-glutamine → alpha-D-glucosamine 6-phosphate(1-) + L-glutamate(1-)  (cytosol)
   Genes: KBHEEJON_00013

49. Ethanolamine ammonia-lyase (ETHAAL), EC 4.3.1.7
   ethanolaminium(1+) → acetaldehyde + ammonium  (cytosol)
   Genes: KBHEEJON_01392 and KBHEEJON_01393

50. myo-inositol 1-phosphatase (MI1PP), EC 3.1.3.25
   H2O + 1D-myo-inositol 1-phosphate(2-) → myo-inositol + phosphate  (cytosol)
   Genes: KBHEEJON_01302

51. undecaprenyl-diphosphatase (UDCPDP)
   H2O + ditrans,polycis-undecaprenyl diphosphate(3-) → hydron + phosphate + ditrans,polycis-undecaprenyl phosphate(2-)  (cytosol)
   Genes: KBHEEJON_03746 or KBHEEJON_02521 or KBHEEJON_00757

52. undecaprenyl-diphosphatase (periplasm) (UDCPDPpp)
   H2O + ditrans,polycis-undecaprenyl diphosphate(3-) → hydron + phosphate + ditrans,polycis-undecaprenyl phosphate(2-)  (periplasm)
   Genes: KBHEEJON_02521 or KBHEEJON_00757 or KBHEEJON_03746

53. 5-keto-4-deoxyuronate isomerase (KDUI)
   5-dehydro-4-deoxy-D-glucuronate → 3-deoxy-D-glycero-hexo-2,5-diulosonate  (cytosol)
   Genes: KBHEEJON_00986

54. UDPgalactopyranose mutase (UDPGALM), EC 5.4.99.9
   UDP-alpha-D-galactose(2-) → UDP-alpha-D-galactofuranose(2-)  (cytosol)
   Genes: GAP